Flagellar assembly - Acinetobacter baumannii AB031
KEGG pathway abaa02040
Organism: Acinetobacter baumannii AB031 (Prokaryotes > Bacteria > other Gammaproteobacteria > Acinetobacter)
Derived from the reference map by orthology, which does not show that the pathway is active here.
Class: Cellular Processes > Cell motility

Genes:
IX88_16750: RNA polymerase sigma factor RpoD [K03086]
IX88_05350: DNA-directed RNA polymerase subunit N [K03092]
